Vitamin B12 metabolism in Clostridium sporogenes ATCC 15579
Subsystem of AGORA2 Clostridium sporogenes ATCC 15579, a genome-scale metabolic model of Clostridium sporogenes ATCC 15579, version 2.01. It holds 37 reactions and 31 genes.

- ATP + Cobinamide + H+ ⇌ Adenosyl cobinamide + triphosphate(5-) in the cytosol. Cobinamide adenyltransferase (EC 2.5.1.17), encoded by 6666666.58973.peg.1590.
- Adenosyl cobinamide + ATP → Adenosyl cobinamide phosphate + ADP + H+ in the cytosol. Adenosyl cobinamide kinase (EC 2.7.1.156), encoded by 6666666.58973.peg.1543.
- Adenosyl cobinamide phosphate + GTP + H+ → Adenosine-GDP-cobinamide + Diphosphate in the cytosol. Adenosyl cobinamide phosphate guanyltransferase (EC 2.7.1.156), encoded by 471871.7.3547_35.peg.
- Adenosine-GDP-cobinamide + N1-(alpha-D-ribosyl)-5,6-dimethylbenzimidazole → Adenosylcobalamin + GMP + H+ in the cytosol. Adenosylcobalamin 5-phosphate synthase (EC 3.1.3.73), encoded by 471871.7.3458_37.peg.
- ATP + Cob(I)alamin + H+ ⇌ Adenosylcobalamin + triphosphate(5-) in the cytosol. cob(I)alamin adenosyltransferase (EC 2.5.1.17), encoded by 6666666.58973.peg.1590.
- Adenosyl cobinamide + GTP → Adenosyl cobinamide phosphate + GDP + H+ in the cytosol. Adenosyl cobinamide kinase (GTP) (EC 2.7.1.156), encoded by 6666666.58973.peg.1543.
- S-Adenosyl-L-methionine + Cobalt-precorrin-5b → S-Adenosyl-L-homocysteine + cobalt-precorrin 6 in the cytosol. Precorrin-5 C1-methyltransferase, step 2, encoded by 471871.7.3575_13.peg.
- cobalt-precorrin 6 + H+ + NADPH → cobalt-dihydro-precorrin 6 + NADP+ in the cytosol. precorrin-6A reductase (EC 1.3.1.54), encoded by 471871.7.3587_15.peg.
- 2 S-Adenosyl-L-methionine + cobalt-dihydro-precorrin 6 → 2 S-Adenosyl-L-homocysteine + CO2 + cobalt-precorrin 8 + H+ in the cytosol. precorrin-6Y C5,15-methyltransferase (decarboxylating) (EC 2.1.1.132), encoded by 471871.7.3576_21.peg.
- cobalt-precorrin 8 ⇌ Cobyrinate in the cytosol. precorrin-8X methylmutase (EC 5.4.1.2), encoded by 471871.7.3567_24.peg.
- 2 ATP + Cobyrinate + 2 L-glutamine + H2O → 2 ADP + Cob(II)yrinate a,c diamide + 2 L-glutamate + H+ + Diphosphate in the cytosol. Cob(II)yrinate a,c-diamide synthase (glutamine-hydrolysing) (EC 6.3.1.-), encoded by 471871.7.3563_27.peg.
- 2 Cob(II)yrinate a,c diamide + NADH → 2 Cob(I)yrinate a,c diamide + H+ + NAD+ in the cytosol. cob(II)yrinic acid a,c-diamide reductase (EC 1.16.8.1), encoded by 6666666.58973.peg.3563.
- ATP + Cob(I)yrinate a,c diamide + H+ → Adenosyl cobyrinate diamide + triphosphate(5-) in the cytosol. cob(I)yrinic acid a,c-diamide adenosyltransferase (EC 2.5.1.17), encoded by 471871.7.1495_31.peg or 471871.7.3591_31.peg.
- Adenosyl cobyrinate diamide + 4 ATP + 4 L-glutamine + 4 H2O → adenosyl-cobyric acid + 4 ADP + 4 L-glutamate + 4 H+ + 4 phosphate in the cytosol. adenosylcobyric acid synthase (glutamine-hydrolysing) (EC 6.3.5.10), encoded by 471871.7.3553.peg.
- adenosyl-cobyric acid + 1-Aminopropan-2-ol + ATP → Adenosyl cobinamide + ADP + H+ + phosphate in the cytosol. adenosylcobinamide-phosphate synthase (EC 6.3.1.10), encoded by 471871.7.3547_35.peg.
- adenosyl-cobyric acid + D-1-Aminopropan-2-ol O-phosphate + ATP → Adenosyl cobinamide phosphate + ADP + H+ + phosphate in the cytosol. adenosylcobinamide-phosphate synthase (EC 6.3.1.10), encoded by 471871.7.3554.peg.
- 2 S-Adenosyl-L-methionine + Coproporphyrinogen III → 2 CO2 + 2 5-Deoxyadenosine + 2 L-methionine + Protoporphyrinogen IX in the cytosol. Oxygen Independent coproporphyrinogen-III oxidase (EC 1.3.99.22), no gene assigned.
- 3 Fumarate + Protoporphyrinogen IX → Protoporphyrin + 3 Succinate in the cytosol. protoporphyrinogen oxidase (anaerobic) (EC 1.3.3.4), no gene assigned.
- ATP + L-threonine → ADP + H+ + L-Threonine O-3-phosphate in the cytosol. L threonine kinase (EC 2.7.1.177), encoded by 6666666.58973.peg.1589.
- H+ + L-Threonine O-3-phosphate → D-1-Aminopropan-2-ol O-phosphate + CO2 in the cytosol. threonine-phosphate decarboxylase (EC 4.1.1.81), encoded by 471871.7.3555.peg.
- S-Adenosyl-L-methionine + Precorrin 3B → S-Adenosyl-L-homocysteine + 3 H+ + Precorrin 4 in the cytosol. precorrin-3B C17-methyltransferase (EC 2.1.1.131), encoded by 471871.7.3585_9.peg or 471871.7.3586_9.peg.
- S-Adenosyl-L-methionine + Precorrin 4 → S-Adenosyl-L-homocysteine + H+ + Precorrin 5 in the cytosol. precorrin-4 C11-methyltransferase (EC 2.1.1.133), encoded by 471871.7.3584.peg.
- H+ + NADPH + Precorrin 6A → NADP+ + Precorrin 6B in the cytosol. precorrin-6A reductase (EC 1.3.1.54), encoded by 471871.7.3587_15.peg.
- 2 S-Adenosyl-L-methionine + Precorrin 6B → 2 S-Adenosyl-L-homocysteine + CO2 + 2 H+ + Precorrin 8 in the cytosol. precorrin-6Y C5,15-methyltransferase (decarboxylating) (EC 2.1.1.132), encoded by 471871.7.3578_17.peg.
- H+ + Precorrin 8 → Hydrogenobyrinate in the cytosol. precorrin-8X methylmutase (EC 5.4.1.2), encoded by 471871.7.3567_24.peg.
- 2 ATP + 2 L-glutamine + H2O + Hydrogenobyrinate → 2 ADP + 2 L-glutamate + H+ + Hydrogenobyrinate a,c diamide + Diphosphate in the cytosol. Hydrogenobyrinate  <=> Hydrogenobyrinate a,c diamide (EC 6.3.5.9, 6.3.5.11), encoded by 471871.7.3563_27.peg.
- N1-(5-Phospho-alpha-D-ribosyl)-5,6-dimethylbenzimidazole + H2O → phosphate + N1-(alpha-D-ribosyl)-5,6-dimethylbenzimidazole in the cytosol. alpha-ribazole 5-phosphate phosphatase (EC 3.1.3.-), encoded by 6666666.58973.peg.1452.
- 2 S-Adenosyl-L-methionine + Uroporphyrinogen III → 2 S-Adenosyl-L-homocysteine + dihydrosirohydrochlorin + H+ in the cytosol. uroporphyrinogen methyltransferase (EC 2.1.1.107), encoded by 6666666.58973.peg.1557.
- S-Adenosyl-L-methionine + dihydrosirohydrochlorin → S-Adenosyl-L-homocysteine + H+ + Precorrin 3 A in the cytosol. precorrin-2 C20-methyltransferase (EC 2.1.1.130), encoded by 471871.7.3583.peg.
- Co2+ + dihydrosirohydrochlorin → cobalt-precorrin 2 + 3 H+ in the cytosol. sirohydrochlorin cobaltochelatase (EC 4.99.1.3), encoded by 6666666.58973.peg.3589.
- S-Adenosyl-L-methionine + cobalt-precorrin 2 → S-Adenosyl-L-homocysteine + cobalt-precorrin 3 + H+ in the cytosol. precorrin-2 C20-methyltransferase (EC 2.1.1.130), encoded by 6666666.58973.peg.1582.
- S-Adenosyl-L-methionine + cobalt-precorrin 3 → S-Adenosyl-L-homocysteine + cobalt-precorrin 4 in the cytosol. precorrin-3B C17-methyltransferase (EC 2.1.1.131), encoded by 471871.7.3585_9.peg or 471871.7.3586_9.peg.
- S-Adenosyl-L-methionine + cobalt-precorrin 4 → S-Adenosyl-L-homocysteine + cobalt-precorrin 5 + H+ in the cytosol. precorrin-4 C11-methyltransferase (EC 2.1.1.133), encoded by 6666666.58973.peg.1583.
- S-Adenosyl-L-methionine + cobalt-precorrin 5 + H2O → Acetaldehyde + S-Adenosyl-L-homocysteine + cobalt-precorrin 6 + H+ in the cytosol. precorrin-5 C1-methyltransferase (EC 2.1.1.-), encoded by 6666666.58973.peg.1584.
- dihydrosirohydrochlorin + NAD+ → H+ + NADH + sirohydrochlorin in the cytosol. sirohydrochlorin dehydrogenase (NAD) (EC 1.3.1.76, 2.1.1.107), encoded by 471871.7.3559_1.peg or 471871.7.3561_2.peg.
- Co2+ + sirohydrochlorin → cobalt-precorrin 2 + H+ in the cytosol. sirohydrochlorin cobaltochelatase, irreversible (EC 4.99.1.3), encoded by 471871.7.3589_3.peg.
- Fe2+ + sirohydrochlorin → 3 H+ + Siroheme in the cytosol. sirohydrochlorin ferrochelatase (EC 2.1.1.107, 1.3.1.76, 4.99.1.4), encoded by 6666666.58973.peg.1555.

Genes: 471871.7.3547_35.peg, 471871.7.3554.peg, 471871.7.3553.peg, 6666666.58973.peg.1543, 471871.7.3458_37.peg, 6666666.58973.peg.1590, 6666666.58973.peg.1582, 471871.7.3585_9.peg, 471871.7.3586_9.peg, 6666666.58973.peg.1583, 6666666.58973.peg.1584, 471871.7.3575_13.peg, 471871.7.3576_21.peg, 471871.7.3587_15.peg, 471871.7.3567_24.peg, 471871.7.1495_31.peg, 471871.7.3591_31.peg, 6666666.58973.peg.3563, 471871.7.3563_27.peg, 6666666.58973.peg.1589, 471871.7.3584.peg, 471871.7.3583.peg, 471871.7.3578_17.peg, 6666666.58973.peg.1452, 6666666.58973.peg.3589, 471871.7.3589_3.peg, 471871.7.3559_1.peg, 471871.7.3561_2.peg, 6666666.58973.peg.1555, 471871.7.3555.peg, 6666666.58973.peg.1557